One subsystem of AGORA2 Escherichia coli STEC 7v, a genome-scale metabolic model of Escherichia coli STEC 7v, version 2.01: 20 reactions and 15 genes.

1. Amylomaltase (maltotriose), EC 2.4.1.25
   Maltose + maltotriose → D-glucose + Maltotetraose  (cytosol)
   Genes: ECSTEC7V_RS20255

2. Maltose phosphorylase, EC 2.4.1.8
   Maltose + phosphate ⇌ beta D-Glucose 1-phosphate + D-glucose  (cytosol)
   Genes: ECSTEC7V_RS07365 and ECSTEC7V_RS07365

3. alpha,alpha-Trehalose:orthophosphate beta-D-glucosyltransferase, EC 2.4.1.64
   phosphate + Trehalose ⇌ beta D-Glucose 1-phosphate + D-glucose  (cytosol)
   Genes: ECSTEC7V_RS07365 and ECSTEC7V_RS07365

4. Amylomaltase (maltotetraose), EC 2.4.1.25
   Maltose + Maltotetraose → D-glucose + maltopentaose  (cytosol)
   Genes: ECSTEC7V_RS20255

5. Amylomaltase (maltopentaose), EC 2.4.1.25
   Maltose + maltopentaose → D-glucose + Maltohexaose  (cytosol)
   Genes: ECSTEC7V_RS20255

6. Amylomaltase (maltohexaose), EC 2.4.1.25
   Maltose + Maltohexaose → D-glucose + maltoheptaose  (cytosol)
   Genes: ECSTEC7V_RS20255

7. Maltodextrin phosphorylase (maltoheptaose), EC 2.4.1.1
   maltoheptaose + phosphate ⇌ D-Glucose 1-phosphate + Maltohexaose  (cytosol)
   Genes: ECSTEC7V_RS20260

8. Maltodextrin phosphorylase (maltopentaose), EC 2.4.1.1
   maltopentaose + phosphate ⇌ D-Glucose 1-phosphate + Maltotetraose  (cytosol)
   Genes: ECSTEC7V_RS20260

9. Maltodextrin phosphorylase (maltohexaose), EC 2.4.1.1
   Maltohexaose + phosphate ⇌ D-Glucose 1-phosphate + maltopentaose  (cytosol)
   Genes: ECSTEC7V_RS20260

10. 1,4-beta-D-Glucan glucohydrolase, reversible, EC 3.2.1.21
   cellobiose + H2O ⇌ 2 beta D-glucose  (cytosol)
   Genes: ECSTEC7V_RS12700

11. glycogen synthase (ADPGlc), EC 2.4.1.21
   ADP alpha-D-glucoside(2-) → ADP + Glycogen + H+  (cytosol)
   Genes: ECSTEC7V_RS20330

12. glycogen phosphorylase
   Glycogen + phosphate → D-Glucose 1-phosphate  (cytosol)
   Genes: ECSTEC7V_RS20260 or ECSTEC7V_RS20325

13. Alpha-Glucosidase, EC 3.2.1.20
   H2O + Maltose → 2 D-glucose  (cytosol)
   Genes: ECSTEC7V_RS02470

14. maltose-6-phosphate hydrolase, EC 3.2.1.122
   H2O + Maltose 6-phosphate → D-Glucose 6-phosphate + D-glucose  (cytosol)
   Genes: ECSTEC7V_RS21825

15. alpha,alpha-trehalose-phosphate synthase (UDP-forming), EC 2.4.1.15
   D-Glucose 6-phosphate + UDPglucose → H+ + alpha,alpha-Trehalose 6-phosphate + UDP  (cytosol)
   Genes: ECSTEC7V_RS11485

16. trehalose-6-phosphate hydrolase, EC 3.2.1.93
   H2O + alpha,alpha-Trehalose 6-phosphate → D-Glucose 6-phosphate + D-glucose  (cytosol)
   Genes: ECSTEC7V_RS24920

17. trehalose-phosphatase, EC 3.1.3.12
   H2O + alpha,alpha-Trehalose 6-phosphate → phosphate + Trehalose  (cytosol)
   Genes: ECSTEC7V_RS11490

18. Alpha, Alpha-Trehalase, EC 3.2.1.28
   H2O + Trehalose → 2 D-glucose  (cytosol)
   Genes: ECSTEC7V_RS06715 or ECSTEC7V_RS20780

19. maltose O-acetyltransferase, EC 2.3.1.79
   Acetyl-CoA + Maltose ⇌ Acetyl-maltose + CoA  (cytosol)
   Genes: ECSTEC7V_RS02785

20. UDPglucose Pyrophosphohydrolase, EC 3.6.1.45, 3.6.1.8, 3.6.1.9
   H2O + UDPglucose → D-Glucose 1-phosphate + 2 H+ + UMP  (cytosol)
   Genes: ECSTEC7V_RS02895

Genes: ECSTEC7V_RS20255, ECSTEC7V_RS12700, ECSTEC7V_RS20260, ECSTEC7V_RS20325, ECSTEC7V_RS20330, ECSTEC7V_RS02470, ECSTEC7V_RS21825, ECSTEC7V_RS02785, ECSTEC7V_RS07365, ECSTEC7V_RS24920, ECSTEC7V_RS11490, ECSTEC7V_RS11485, ECSTEC7V_RS06715, ECSTEC7V_RS20780, ECSTEC7V_RS02895

Subsystem: Starch and sucrose metabolism